Glutathione metabolism in Pseudodesulfovibrio aespoeensis Aspo-2
Subsystem of KBase model GCF_000176915.2, a genome-scale metabolic model of Pseudodesulfovibrio aespoeensis Aspo-2. It holds 3 reactions and 3 genes.
The model file names no subsystems; reactions are grouped by the subsystem or pathway that their identifiers have in BiGG, VMH, KEGG or MetaCyc, so a group may be only a fragment of its pathway.

- H2O + Cys-Gly <=> Glycine + L-Cysteine in the cytosol. L-cysteinylglycine dipeptidase (EC 3.4.11.1, 3.4.11.2, 3.4.11.23), encoded by DAES_RS11260 or DAES_RS01115.
- L-Glutamate + Cys-Gly => H2O + GSH in the cytosol. glutathione gamma-glutamylaminopeptidase (EC 2.3.2.2, 3.4.19.13), no gene assigned.
- NADP + 2 GSH <=> NADPH + H+ + Oxidized glutathione in the cytosol. glutathione:NADP+ oxidoreductase (EC 1.6.4.2, 1.8.1.7), encoded by DAES_RS07020.